Thiamine metabolism in Campylobacter coli 2548
Subsystem of AGORA2 Campylobacter coli 2548, a genome-scale metabolic model of Campylobacter coli 2548, version 2.01. It holds 10 reactions and 14 genes.

reaction | equation | compartment | EC | gene rule | PMID
4-amino-5-hydroxymethyl-2-methylpyrimidine synthetase | 5-amino-1-(5-phospho-D-ribosyl)imidazole + H2O -> 4-Amino-5-hydroxymethyl-2-methylpyrimidine + glycolaldehyde + 0.5 O2 + phosphate | cytosol | - | CCO105_RS08500 | -
hydroxymethylpyrimidine kinase (ATP) | 4-Amino-5-hydroxymethyl-2-methylpyrimidine + ATP -> 4-Amino-2-methyl-5-phosphomethylpyrimidine + ADP + H+ | cytosol | 2.7.1.49 | CCO105_RS04915 | -
phosphomethylpyrimidine kinase | 4-Amino-2-methyl-5-phosphomethylpyrimidine + ATP -> 2-Methyl-4-amino-5-hydroxymethylpyrimidine diphosphate + ADP | cytosol | 2.7.4.7 | 887315.3.788_18.peg | -
thiamine-phosphate diphosphorylase | 2-Methyl-4-amino-5-hydroxymethylpyrimidine diphosphate + 4-Methyl-5-(2-phosphoethyl)-thiazole + H+ -> Diphosphate + Thiamin monophosphate | cytosol | 2.5.1.3 | CCO105_RS04920 | -
thiamine-phosphate kinase | ATP + Thiamin monophosphate -> ADP + Thiamine diphosphate | cytosol | 2.7.4.16 | CCO105_RS08645 or WP_002787224.1 | -
Thiamine-phosphate diphosphorylase | 2-Methyl-4-amino-5-hydroxymethylpyrimidine diphosphate + 4-Methyl-5-[2-(phosphonooxy)ethyl]-1,3-thiazole-2-carboxylate + 2 H+ <-> CO2 + Diphosphate + Thiamin monophosphate | cytosol | - | 887315.3.787_5.peg or 887315.3.836_5.peg | -
4-amino-2-methyl-5-phosphomethylpyrimidine synthetase | 5-amino-1-(5-phospho-D-ribosyl)imidazole + S-Adenosyl-L-methionine -> 4-Amino-2-methyl-5-phosphomethylpyrimidine + carbon monoxide + 5-Deoxyadenosine + Formate + 2 H+ + L-methionine | cytosol | - | 887315.3.52_16.peg | -
Thiazole synthase | 1-deoxy-D-xylulose 5-phosphate + Iminoglycine + Thiocarboxy-[ThiS protein] <-> 2-[(2R,5Z)-2-Carboxy-4-methylthiazol-5(2H)-ylidene]ethyl phosphate + 2 H2O + H+ + [ThiS protein] | cytosol | - | 887315.3.834.peg | -
thiazole phosphate synthesis | ATP + L-cysteine + 1-deoxy-D-xylulose 5-phosphate + L-tyrosine -> 4-Hydroxy-benzyl alcohol + 4-Methyl-5-(2-phosphoethyl)-thiazole + L-alanine + AMP + CO2 + H2O + H+ + Diphosphate | cytosol | - | CCO105_RS04700 and CCO105_RS06510 and unknown gene and CCO105_RS04695 and CCO105_RS04690 and unknown gene | -
Thiamin Pyrophosphokinase (Ec 2.7.6.2) | ATP + Thiamin -> AMP + H+ + Thiamine diphosphate | cytosol | 2.7.6.2 | - | -

Genes: CCO105_RS08500, 887315.3.52_16.peg, 887315.3.834.peg, CCO105_RS04915, 887315.3.788_18.peg, CCO105_RS04700, CCO105_RS06510, CCO105_RS04695, CCO105_RS04690, CCO105_RS08645, WP_002787224.1, CCO105_RS04920, 887315.3.787_5.peg, 887315.3.836_5.peg